HS (PaulineGHG/aucomana): (aminomethyl)phosphonate degradation
Organism: an organism or community that the file does not name
7 reactions and 12 genes.

1. inorganic diphosphatase (INORGPYROPHOSPHAT-RXN)
   H2O + diphosphate => H+ + 2 phosphate  (cytosol)
   Genes: CP000802_1_4478

2. RXN-17956
   S-adenosyl-L-methionine + α-D-ribose-1-(2-N-acetamidomethylphosphonate) 5-phosphate + a reduced unknown two electron carrier => 5-phospho-α-D-ribose 1,2-cyclic phosphate + N-methylacetamide + 5'-deoxyadenosine + L-methionine + H+ + an oxidized unknown electron carrier  (cytosol)
   Genes: (CP000802_1_4338) or (CP000802_1_4335) or (CP000802_1_4336) or (CP000802_1_4337) or (CP000802_1_4341) or (CP000802_1_4339) or (CP000802_1_4340)

3. phosphoribosyl 1,2-cyclic phosphodiesterase (RXN0-6710)
   5-phospho-α-D-ribose 1,2-cyclic phosphate + H2O => H+ + α-D-ribose 1,5-bisphosphate  (cytosol)
   Genes: CP000802_1_4332

4. ATP:ribose-1,5-bisphosphate phosphotransferase (RXN0-1401)
   ATP + α-D-ribose 1,5-bisphosphate <=> 5-phospho-α-D-ribose 1-diphosphate + ADP  (cytosol)
   Genes: CP000802_1_4334

5. adenine phosphoribosyltransferase (ADENPRIBOSYLTRAN-RXN)
   adenine + 5-phospho-α-D-ribose 1-diphosphate => AMP + diphosphate  (cytosol)
   Genes: CP000802_1_0546

6. RXN0-7014
   acetyl-CoA + (aminomethyl)phosphonate => coenzyme A + (acetamidomethyl)phosphonate  (cytosol)
   Genes: CP000802_1_4333

7. phosphonate C-P lyase system protein PhnL (RXN-17954)
   (acetamidomethyl)phosphonate + ATP => α-D-ribose 1-(acetamidomethylphosphonate) 5-triphosphate + adenine  (cytosol)
   Genes: (CP000802_1_4336) or (CP000802_1_4341)

Genes: CP000802_1_0546, CP000802_1_4478, CP000802_1_4336, CP000802_1_4341, CP000802_1_4338, CP000802_1_4335, CP000802_1_4337, CP000802_1_4339, CP000802_1_4340, CP000802_1_4334, CP000802_1_4332, CP000802_1_4333